One subsystem of Gut microbiome atlas model msp_0593, a genome-scale metabolic model of Bacteroidales bacterium CIM:MAG 858 (metagenomic species pangenome msp_0593): 6 reactions.
The model file names no subsystems; reactions are grouped by the subsystem or pathway that their identifiers have in BiGG, VMH, KEGG or MetaCyc, so a group may be only a fragment of its pathway.

1. Propinol adenylate:CoA ligase (AMP-forming), EC 6.2.1.1, 6.2.1.17
   CoA + Propionyladenylate -> AMP + Propionyl-CoA  (cytosol)

2. acetyl-CoA:phosphate acetyltransferase, EC 2.3.1.8
   Phosphate + H+ + Propionyl-CoA <-> CoA + Propionyl phosphate  (cytosol)

3. ATP:acetate phosphotransferase, EC 2.7.2.1, 2.7.2.15
   ADP + Propionyl phosphate -> ATP + H+ + Propionate  (cytosol)

4. Propanoyl-CoA:(acceptor) 2,3-oxidoreductase, EC 1.3.99.3
   Propionyl-CoA + Electron-transferring flavoprotein <-> Acrylyl-CoA + Reduced electron-transferring flavoprotein  (cytosol)

5. Propanoate:CoA ligase (AMP-forming), EC 6.2.1.1, 6.2.1.17
   PPi + Propionyladenylate -> ATP + H+ + Propionate  (cytosol)

6. Acetoacetyl-CoA:acetate CoA-transferase, EC 2.8.3.8
   Acetate + Acetoacetyl-CoA <-> Acetyl-CoA + Acetoacetate  (cytosol)

Subsystem: Propanoate metabolism